Hemoglobin binding and degradation in an organism or community that the file does not name
Subsystem of RBC3P_PC (akey7/RBC-GEM-akey7), a genome-scale metabolic model of an organism or community that the file does not name. It holds 5 reactions and 11 genes.
The model file names no subsystems; reactions are grouped by the subsystem or pathway that their identifiers have in BiGG, VMH, KEGG or MetaCyc, so a group may be only a fragment of its pathway.

reaction | equation | compartment | EC | gene rule | PMID
HBO2B2: Oxyhemoglobin binding (Protonated Carbamino Hemoglobin) | Oxyhemoglobin (Protonated Carbamino Deoxyhemoglobin) [cytosol] + O2 [cytosol] + 4.2735 enzyme_HBO2B2_fwd [protein compartment] <-> CO2 [cytosol] + H+ [cytosol] + Oxyhemoglobin (O2) [cytosol] + 4.2735 enzyme_HBO2B2_rev [protein compartment] | several | - | HBA1;HBA2 [HBA] or HBB or HBD or HBE1 or HBG1 or HBG2 or HBM or HBQ1 or HBZ | -
HBO2B1: Oxyhemoglobin binding | Deoxyhemoglobin [cytosol] + O2 [cytosol] + 4.2735 enzyme_HBO2B1_fwd [protein compartment] <-> Oxyhemoglobin (O2) [cytosol] + 4.2735 enzyme_HBO2B1_rev [protein compartment] | several | - | HBA1;HBA2 [HBA] or HBB or HBD or HBE1 or HBG1 or HBG2 or HBM or HBQ1 or HBZ | -
OXYHBAOX: Auto-oxidation of oxyhemoglobin | Oxyhemoglobin (O2) [cytosol] + 4.2735 enzyme_OXYHBAOX_fwd [protein compartment] -> Methemoglobin [cytosol] + Superoxide [cytosol] + 4.2735 enzyme_OXYHBAOX_rev [protein compartment] | several | - | HBA1;HBA2 [HBA] or HBB or HBD or HBE1 or HBG1 or HBG2 or HBM or HBQ1 or HBZ | -
METHBCYTBR: Nonenzymatic reduction of methemoglobin (Cytochrome b5) | 2 Ferrocytochrome b5 (Fe II) [cytosol] + Methemoglobin [cytosol] + 4.2735 enzyme_METHBCYTBR_fwd [protein compartment] -> 2 Ferricytochrome b5 (Fe III) [cytosol] + Deoxyhemoglobin [cytosol] + 4.2735 enzyme_METHBCYTBR_rev [protein compartment] | several | - | (CYB5A and HBA1;HBA2 [HBA]) or (CYB5A and HBB) or (CYB5A and HBD) or (CYB5A and HBE1) or (CYB5A and HBG1) or (CYB5A and HBG2) or (CYB5A and HBM) or (CYB5A and HBZ) or (CYB5A and HBQ1) or (CYB5B and HBA1;HBA2 [HBA]) or (CYB5B and HBB) or (CYB5B and HBD) or (CYB5B and HBE1) or (CYB5B and HBG1) or (CYB5B and HBG2) or (CYB5B and HBM) or (CYB5B and HBZ) or (CYB5B and HBQ1) | -
HB23DPGB: Deoxyhemoglobin binding to 2,3-diphosphoglycerate | 2,3-bisphospho-D-glycerate [cytosol] + 4 Deoxyhemoglobin [cytosol] + 4.2735 enzyme_HB23DPGB_fwd [protein compartment] <-> Deoxyhemoglobin (tetramer, 2,3-bisphospho-D-glycerate) [cytosol] + 4.2735 enzyme_HB23DPGB_rev [protein compartment] | several | - | HBA1;HBA2 [HBA] or HBB or HBD or HBE1 or HBG1 or HBG2 or HBM or HBQ1 or HBZ | -